Fatty Acid Degradation in butyrate-producing bacterium SS3/4 - [Clostridium] sp. CAG:81 (metagenomic species pangenome msp_0898)
Subsystem of Gut microbiome atlas model msp_0898, a genome-scale metabolic model of butyrate-producing bacterium SS3/4 - [Clostridium] sp. CAG:81 (metagenomic species pangenome msp_0898). It holds 11 reactions.
The model file names no subsystems; reactions are grouped by the subsystem or pathway that their identifiers have in BiGG, VMH, KEGG or MetaCyc, so a group may be only a fragment of its pathway.

reaction | equation | compartment | EC | gene rule | PMID
Acetyl-CoA:acetyl-CoA C-acetyltransferase | CoA + Acetoacetyl-CoA -> 2 Acetyl-CoA | cytosol | 2.3.1.16, 2.3.1.9 | - | -
Palmitoyl-CoA:oxygen 2-oxidoreductase | FADH2 + (2E)-Hexadecenoyl-CoA -> FAD + Palmitoyl-CoA | cytosol | 1.3.3.6, 1.3.99.3, 1.3.99.13, 1.3.99.- | - | -
(S)-3-Hydroxybutanoyl-CoA hydro-lyase | (S)-3-Hydroxybutyryl-CoA <-> H2O + Crotonyl-CoA | cytosol | 4.2.1.17 | - | -
Butanoyl-CoA:oxygen 2-oxidoreductase | Crotonyl-CoA + FADH2 -> FAD + Butyryl-CoA | cytosol | 1.3.3.6, 1.3.99.2, 1.3.99.3, 1.3.99.- | - | -
Octanoyl-CoA:oxygen 2-oxidoreductase | FADH2 + (2E)-Octenoyl-CoA -> FAD + Octanoyl-CoA | cytosol | 1.3.3.6, 1.3.99.3, 1.3.99.13, 1.3.99.- | - | -
Lauroyl-CoA:(acceptor) 2,3-oxidoreductase | FADH2 + (2E)-Dodecenoyl-CoA -> FAD + Lauroyl-CoA | cytosol | 1.3.3.6, 1.3.99.3, 1.3.99.13, 1.3.99.- | - | -
Tetradecanoyl-CoA:(acceptor) 2,3-oxidoreductase | FADH2 + (2E)-Tetradecenoyl-CoA -> FAD + Myristoyl-CoA | cytosol | 1.3.3.6, 1.3.99.3, 1.3.99.13, 1.3.99.- | - | -
Hexanoyl-CoA:(acceptor) 2,3-oxidoreductase | FADH2 + (2E)-Hexenoyl-CoA -> FAD + Hexanoyl-CoA | cytosol | 1.3.3.6, 1.3.99.2, 1.3.99.3, 1.3.99.13, 1.3.99.- | - | -
Decanoyl-CoA:(acceptor) 2,3-oxidoreductase | FADH2 + (2E)-Decenoyl-CoA -> FAD + Decanoyl-CoA | cytosol | 1.3.3.6, 1.3.99.3, 1.3.99.13, 1.3.99.- | - | -
primary_alcohol:NAD+ oxidoreductase | NADH + H+ + RCHO -> NAD + 1-Alcohol | cytosol | 1.1.1.1, 1.1.1.71 | - | -
Rubredoxin:NAD+ oxidoreductase | NAD + Reduced rubredoxin <-> NADH + H+ + Oxidized rubredoxin | cytosol | 1.18.1.1, 1.18.1.4 | - | -